A KEGG organism pathway
Organism: Nocardioides sp. L-11A (Prokaryotes > Bacteria > Actinomycetota > Nocardioides)
The steps and any description are KEGG's general ones. This genome's genes are matched to them by orthology.

## Reactions
- Homogentisate => 4-Maleylacetoacetate. Homogentisate + Oxygen <=> 4-Maleylacetoacetate (R02519, EC 1.13.11.5). Catalysed by homogentisate 1,2-dioxygenase: QJ852_08175.
- 4-Fumarylacetoacetate => Fumarate + Acetoacetate. Acetoacetate + Fumarate <=> 4-Fumarylacetoacetate + H2O (R01364, EC 3.7.1.2). Catalysed by fumarylacetoacetase: fahA (QJ852_08165).
- Acrylamide => Acrylic acid. Acrylic acid + Ammonia <=> Acrylamide + H2O (R05551, EC 3.5.1.4). Catalysed by amidase: QJ852_03200, QJ852_07260, QJ852_09270, QJ852_22370, QJ852_23165.
- 2-Hydroxy-6-oxoocta-2,4,7-trienoate => Acrylic acid + 2-Hydroxy-2,4-pentadienoate. 2-Hydroxy-6-oxoocta-2,4,7-trienoate + H2O <=> 2-Hydroxy-2,4-pentadienoate + Acrylic acid (R05362, EC 3.7.1.9). Catalysed by 2-hydroxymuconate-semialdehyde hydrolase: QJ852_18050.
- Phenylacetaldehyde => Phenylacetic acid. Phenylacetaldehyde + NAD+ + H2O <=> Phenylacetic acid + NADH + H+ (R02536, EC 1.2.1.39). Catalysed by phenylacetaldehyde dehydrogenase: QJ852_03550.
- 2-Phenylacetamide => Phenylacetic acid. 2-Phenylacetamide + H2O <=> Phenylacetic acid + Ammonia (R02540, EC 3.5.1.4). Catalysed by amidase: QJ852_03200, QJ852_07260, QJ852_09270, QJ852_22370, QJ852_23165.
- Phenylacetonitrile => Phenylacetic acid. Phenylacetonitrile + 2 H2O <=> Phenylacetic acid + Ammonia (R07855, EC 3.5.5.1). Catalysed by nitrilase: QJ852_02275, QJ852_22950, QJ852_23500.

This pathway is Styrene degradation - Nocardioides sp. L-11A.
KEGG pathway nocd00643
Class: Metabolism > Xenobiotics biodegradation and metabolism
